AGORA2 Eubacterium rectale DSM 17629: Folate metabolism
Organism: Eubacterium rectale DSM 17629
11 reactions and 9 genes.

reaction | equation | compartment | EC | gene rule | PMID
Meso-diaminopimelate D-dehydrogenase | meso-2,6-Diaminoheptanedioate + H2O + NADP+ ⇌ H+ + L-2-Amino-6-oxopimelate + NADPH + Ammonium | cytosol | 1.4.1.16 | 657318.4.746.peg | -
dihydrofolate synthase | ATP + Dihydropteroate + L-glutamate → ADP + 7,8-Dihydrofolate + H+ + phosphate | cytosol | 6.3.2.12 | 657318.4.2589_11_19.peg | -
dihydrofolate reductase | 7,8-Dihydrofolate + NADP+ ⇌ Folate + NADPH | cytosol | 1.5.1.3 | EUR_22730 | -
Dihydrofolate Reductase | 7,8-Dihydrofolate + H+ + NADPH ⇌ NADP+ + 5,6,7,8-Tetrahydrofolate | cytosol | 1.5.1.3 | 657318.4.2073_12.peg | -
TetrahydrofolateL-glutamate gamma-ligase (ADP-forming) | ATP + L-glutamate + 5,6,7,8-Tetrahydrofolate → ADP + H+ + phosphate + Tetrahydrofolyl-[Glu](2) | cytosol | 6.3.2.17 | 657318.4.2589_11_19.peg | -
Formate-Tetrahydrofolate Ligase | ATP + Formate + 5,6,7,8-Tetrahydrofolate → 10-Formyltetrahydrofolate + ADP + phosphate | cytosol | 6.3.2.17 | EUR_16210 | -
Folylpolyglutamate Synthetase (10Fthf) | 10-Formyltetrahydrofolate + ATP + 4 L-glutamate → 10-formyltetrahydrofolate-[Glu](5) + ADP + 3 H2O + H+ + phosphate | cytosol | 6.3.2.17 | EUR_27460 and EUR_27460 | -
Methenyltetrahydrofolate Cyclohydrolase | H2O + 5,10-Methenyltetrahydrofolate ⇌ 10-Formyltetrahydrofolate + H+ | cytosol | 3.5.4.9 | EUR_16210 or (EUR_16200 and EUR_16200) | -
5-Formethyltetrahydrofolate Cyclo-Ligase | 5-formyltetrahydrofolate(2-) + ATP → ADP + 5,10-Methenyltetrahydrofolate + phosphate | cytosol | 6.3.3.2 | EUR_12260 | -
Methylenetetrahydrofolate Dehydrogenase (NADP) | 5,10-Methylenetetrahydrofolate + NADP+ ⇌ 5,10-Methenyltetrahydrofolate + NADPH | cytosol | 1.5.1.5 | EUR_16200 and EUR_16200 | -
methylenetetrahydrofolate reductase NADPH2 | 5-Methyltetrahydrofolate + NADP+ ⇌ 2 H+ + 5,10-Methylenetetrahydrofolate + NADPH | cytosol | 1.5.1.20 | EUR_17720 | -

Genes: 657318.4.746.peg, EUR_22730, 657318.4.2073_12.peg, 657318.4.2589_11_19.peg, EUR_27460, EUR_12260, EUR_16210, EUR_17720, EUR_16200